One subsystem of Path2Models BMID000000140263, a genome-scale metabolic model of Bacillus cereus NC7401: 16 reactions and 13 genes.
The model assigns no subsystems; reactions are grouped by the KEGG pathway of their KEGG reaction, so a group may be only a fragment of its pathway. Arrows are two-way because the pipeline did not curate directions.

- H(+) + pyridoxamine 5'-phosphate(1-) + ADP <-> ATP + pyridoxaminium(1+) in the intracellular. ATP:pyridoxal 5'-phosphotransferase (EC 2.7.1.35), encoded by BCN_5341.
- H2O + pyridoxamine 5'-phosphate(1-) <-> pyridoxaminium(1+) + phosphate in the intracellular. pyridoxamine-5'-phosphate phosphohydrolase (EC 3.1.3.74), encoded by BCN_5341.
- H(+) + pyridoxine 5'-phosphate(2-) + ADP <-> ATP + pyridoxine in the intracellular. ATP:pyridoxine 5'-phosphotransferase (EC 2.7.1.-, 2.7.1.35), encoded by BCN_5341.
- H2O + pyridoxine 5'-phosphate(2-) <-> pyridoxine + phosphate in the intracellular. pyridoxine-5'-phosphate phosphohydrolase (EC 3.1.3.74), encoded by BCN_5341.
- 2 H(+) + (2S)-2-amino-3-oxo-4-(phosphonatooxy)butanoate <-> 3-ammonio-2-oxopropyl phosphate(1-) + CO(2) in the intracellular. R07406 (EC 1.1.1.262), no gene assigned.
- H(+) + 2 H2O + pyridoxine 5'-phosphate(2-) + phosphate <-> 3-ammonio-2-oxopropyl phosphate(1-) + 1-deoxy-D-xylulose 5-phosphate(2-) in the intracellular. pyridoxine 5'-phosphate synthase (EC 2.6.99.2), no gene assigned.
- dioxygen + pyridoxine 5'-phosphate(2-) <-> pyridoxal 5'-phosphate + hydrogen peroxide in the intracellular. Pyridoxine 5-phosphate:oxygen oxidoreductase (EC 1.4.3.5), no gene assigned.
- H(+) + pyridoxal 5'-phosphate + 3 H2O + L-glutamate + phosphate <-> D-ribulose 5-phosphate(2-) + L-glutamine zwitterion + D-glyceraldehyde 3-phosphate in the intracellular. Pyridoxal 5-phosphate synthase (EC 4.3.3.6), encoded by BCN_0012 or BCN_0011.
- H(+) + pyridoxal 5'-phosphate + ADP <-> ATP + pyridoxal in the intracellular. ATP:pyridoxal 5'-phosphotransferase (EC 2.7.1.35), encoded by BCN_5341.
- pyridoxal + phosphate <-> pyridoxal 5'-phosphate + H2O in the intracellular. pyridoxal-5'-phosphate phosphohydrolase (EC 3.1.3.74), encoded by BCN_5341.
- H(+) + NADH(2-) + 4-pyridoxolactone <-> pyridoxal + NAD(+) in the intracellular. Pyridoxal:NAD+ 4-oxidoreductase (EC 1.1.1.107), encoded by MetaCyc_GJ71_208_MONOMER or MetaCyc_GJ71_1398_MONOMER or MetaCyc_GJ71_3472_MONOMER or MetaCyc_GJ71_3787_MONOMER or MetaCyc_GJ71_4636_MONOMER.
- 2 H(+) + NADH(2-) + (2S)-2-amino-3-oxo-4-(phosphonatooxy)butanoate <-> 4-(phosphonooxy)-L-threonine + NAD(+) in the intracellular. NAD-dependent threonine 4-phosphate dehydrogenase (EC 1.1.1.262), no gene assigned.
- H(+) + NADH(2-) + (R)-3-hydroxy-2-oxo-4-(phosphonatoooxy)butanoate <-> 4-O-phosphonato-D-erythronate(3-) + NAD(+) in the intracellular. 4-phospho-D-erythronate:NAD+ 2-oxidoreductase (EC 1.1.1.290), encoded by MetaCyc_GJ71_3195_MONOMER.
- H2O + D-erythrose 4-phosphate(2-) + NAD(+) <-> 2 H(+) + NADH(2-) + 4-O-phosphonato-D-erythronate(3-) in the intracellular. D-erythrose 4-phosphate:NAD+ oxidoreductase (EC 1.2.1.72), encoded by MetaCyc_GJ71_4592_MONOMER.
- H2O + 4-(phosphonooxy)-L-threonine <-> 4-hydroxy-L-threonine + phosphate in the intracellular. O-Phospho-4-hydroxy-L-threonine phospho-lyase (adding water) (EC 4.2.3.1), encoded by BCN_1888.
- 2-oxoglutarate + 4-(phosphonooxy)-L-threonine <-> (R)-3-hydroxy-2-oxo-4-(phosphonatoooxy)butanoate + L-glutamate in the intracellular. O-Phospho-4-hydroxy-L-threonine:2-oxoglutarate aminotransferase (EC 2.6.1.52), encoded by BCN_3089 or MetaCyc_GJ71_3196_MONOMER.

Genes: BCN_0012, BCN_0011, BCN_5341, BCN_1888, BCN_3089, MetaCyc_GJ71_3196_MONOMER, MetaCyc_GJ71_208_MONOMER, MetaCyc_GJ71_1398_MONOMER, MetaCyc_GJ71_3472_MONOMER, MetaCyc_GJ71_3787_MONOMER, MetaCyc_GJ71_4636_MONOMER, MetaCyc_GJ71_3195_MONOMER, MetaCyc_GJ71_4592_MONOMER

Subsystem: Vitamin B6 metabolism